Lipopolysaccharide biosynthesis - Mycobacterium intracellulare subsp. yongonense
KEGG pathway myo00540
Organism: Mycobacterium intracellulare subsp. yongonense (Prokaryotes > Bacteria > Actinomycetota > Mycobacterium)
Projected from a reference pathway through KEGG orthologs, so not all of it need apply to this organism.
Class: Metabolism > Glycan biosynthesis and metabolism

Reactions
- Sedoheptulose 7-phosphate <=> D-glycero-beta-D-manno-Heptose 7-phosphate (R05645, EC 5.3.1.28). Catalysed by D-sedoheptulose 7-phosphate isomerase: OEM_10080, OEM_35970.
- D-glycero-beta-D-manno-Heptose 1,7-bisphosphate => D-glycero-beta-D-manno-Heptose 1-phosphate. D-glycero-beta-D-manno-Heptose 1,7-bisphosphate + H2O <=> D-glycero-beta-D-manno-Heptose 1-phosphate + Orthophosphate (R05647, EC 3.1.3.82). Catalysed by D-glycero-D-manno-heptose 1,7-bisphosphate phosphatase: OEM_10090.
- Sedoheptulose 7-phosphate <=> D-glycero-alpha-D-manno-Heptose 7-phosphate (R09769, EC 5.3.1.28). Catalysed by D-sedoheptulose 7-phosphate isomerase: OEM_10080, OEM_35970.
- D-glycero-alpha-D-manno-Heptose 7-phosphate => D-glycero-alpha-D-manno-Heptose 1,7-bisphosphate. D-glycero-alpha-D-manno-Heptose 7-phosphate + ATP <=> D-glycero-alpha-D-manno-Heptose 1,7-bisphosphate + ADP (R09770, EC 2.7.1.168). Catalysed by D-glycero-alpha-D-manno-heptose-7-phosphate kinase: OEM_10070.
- D-glycero-alpha-D-manno-Heptose 1,7-bisphosphate => D-glycero-alpha-D-manno-Heptose 1-phosphate. D-glycero-alpha-D-manno-Heptose 1,7-bisphosphate + H2O <=> D-glycero-alpha-D-manno-Heptose 1-phosphate + Orthophosphate (R09771, EC 3.1.3.83). Catalysed by D-glycero-D-manno-heptose 1,7-bisphosphate phosphatase: OEM_10090.

Other genes on the map
- OEM_10250: O-antigen polymerase family protein [K02847; EC 2.4.99.26]
